Organism: Homo sapiens
Category: Metabolic

Summary:
A triglyceride (TG, triacylglycerol, TAG, or triacylglyceride) is an ester derived from glycerol and three fatty acids. Triglycerides are the main constituents of body fat in humans and other animals, as well as vegetable fat. They are also present in the blood to enable the bidirectional transference of adipose fat and blood glucose from the liver, and are a major component of human skin oils. (Wikipedia) De novo biosynthesis of triglycerides is also known as the phosphatidic acid pathway, and it is mainly associated with the liver and adipose tissue. All membrane-localized enzymes are coloured dark green in the image. First, dihydroxyacetone phosphate (or glycerone phosphate) from glycolysis is used by the cytosolic enzyme glycerol-3-phosphate dehydrogenase [NAD(+)] to synthesize sn-glycerol 3-phosphate. Second, the mitochondrial outer membrane enzyme glycerol-3-phosphate acyltransferase esterifies an acyl-group to the sn-1 position of sn-glycerol 3-phosphate to form 1-acyl-sn-glycerol 3-phosphate (lysophosphatidic acid or LPA). The next three steps are localized to the endoplasmic reticulum membrane. The enzyme 1-acyl-sn-glycerol-3-phosphate acyltransferase converts LPA into phosphatidic acid (1,2-diacyl-sn-glycerol 3-phosphate) by esterifying an acyl-group to the sn-2 position of the glycerol backbone. Next, magnesium-dependent phosphatidate phosphatase catalyzes the conversion of phosphatidic acid into diacylglycerol. Last, the enzyme diacylglycerol O-acyltransferase synthesizes triacylglycerol from diacylglycerol and a fatty acyl-CoA.

Proteins:
Glycerol-3-phosphate acyltransferase 1, mitochondrial (GPAM, Q9HCL2); Glycerol-3-phosphate dehydrogenase [NAD(+)], cytoplasmic (GPD1, P21695); 1-acyl-sn-glycerol-3-phosphate acyltransferase alpha (AGPAT1, Q99943); Diacylglycerol O-acyltransferase 1 (DGAT1, O75907); Phosphatidate phosphatase LPIN1 (LPIN1, Q14693)

Metabolites:
Coenzyme A; DG(i-21:0/10:0/0:0); Decanoyl-CoA; Dihydroxyacetone phosphate; Docosanoyl-CoA; Glycerol 3-phosphate; Hydrogen Ion; Isoheneicosanoyl-CoA; LPA(i-21:0/0:0); NAD; NADH; PA(i-21:0/10:0); Phosphate; TG(i-21:0/10:0/22:0); Water

Steps:
1. NADH + Dihydroxyacetone phosphate + Hydrogen Ion => NAD + Glycerol 3-phosphate; catalyst: Glycerol-3-phosphate dehydrogenase [NAD(+)], cytoplasmic (GPD1)
2. Isoheneicosanoyl-CoA + Glycerol 3-phosphate => Coenzyme A + LPA(i-21:0/0:0); catalyst: Glycerol-3-phosphate acyltransferase 1, mitochondrial (GPAM)
3. LPA(i-21:0/0:0) + Decanoyl-CoA => Coenzyme A + PA(i-21:0/10:0); catalyst: 1-acyl-sn-glycerol-3-phosphate acyltransferase alpha (AGPAT1)
4. PA(i-21:0/10:0) + Water => DG(i-21:0/10:0/0:0) + Phosphate; catalyst: Phosphatidate phosphatase LPIN1 (LPIN1)
5. DG(i-21:0/10:0/0:0) + Docosanoyl-CoA => Coenzyme A + TG(i-21:0/10:0/22:0); catalyst: Diacylglycerol O-acyltransferase 1 (DGAT1)

Linked pathways:
Glycolysis via Dihydroxyacetone phosphate

References:
PMID 18238778, PMID 21873652, PMID 16214399, PMID 8944226, PMID 24549054, PMID 7772607, PMID 14702039, PMID 17974005

Pathway: De Novo Triacylglycerol Biosynthesis TG(i-21:0/10:0/22:0) (SMP0040719, PW041623)